# Cardiolipin Biosynthesis CL(14:0/18:0/18:1(9Z)/18:3(9Z,12Z,15Z)) (SMP0083006, PW084024)

Organism: Caenorhabditis elegans
Category: Metabolic

## Description
Cardiolipin (CL) is an important component of the inner mitochondrial membrane where it constitutes about 20% of the total lipid composition. It is essential for the optimal function of numerous enzymes that are involved in mitochondrial energy metabolism (Wikipedia). Cardiolipin biosynthesis occurs mainly in the mitochondria, but there also exists an alternative synthesis route for CDP-diacylglycerol that takes place in the endoplasmic reticulum. This second route may supplement this pathway. All membrane-localized enzymes are coloured dark green in the image. First, dihydroxyacetone phosphate (or glycerone phosphate) from glycolysis is used by the cytosolic enzyme glycerol-3-phosphate dehydrogenase [NAD(+)] to synthesize sn-glycerol 3-phosphate. Second, the mitochondrial outer membrane enzyme glycerol-3-phosphate acyltransferase esterifies an acyl-group to the sn-1 position of sn-glycerol 3-phosphate to form 1-acyl-sn-glycerol 3-phosphate (lysophosphatidic acid or LPA). Third, the enzyme 1-acyl-sn-glycerol-3-phosphate acyltransferase converts LPA into phosphatidic acid (PA or 1,2-diacyl-sn-glycerol 3-phosphate) by esterifying an acyl-group to the sn-2 position of the glycerol backbone. PA is then transferred to the inner mitochondrial membrane to continue cardiolipin synthesis. Fourth, magnesium-dependent phosphatidate cytidylyltransferase catalyzes the conversion of PA into CDP-diacylglycerol. Fifth, CDP-diacylglycerol--glycerol-3-phosphate 3-phosphatidyltransferase synthesizes phosphatidylglycerophosphate (PGP). Sixth, phosphatidylglycerophosphatase and protein-tyrosine phosphatase dephosphorylates PGP to form phosphatidylglycerol (PG). Last, cardiolipin synthase catalyzes the synthesis of cardiolipin by transferring a phosphatidyl group from a second CDP-diacylglycerol to PG.

## Proteins
Probable glycerol-3-phosphate dehydrogenase 2 (gpdh-2, P34517); Probable cardiolipin synthase (CMP-forming) (crls-1, O01916); Uncharacterized protein (F13D11.3, Q19388); CDP-diacylglycerol--glycerol-3-phosphate 3-phosphatidyltransferase (pgs-1, Q9BL79); Phosphatidate cytidylyltransferase (cdgs-1, P53439); Putative 1-acyl-sn-glycerol-3-phosphate acyltransferase acl-1 (acl-1, Q93841); Probable glycerol-3-phosphate acyltransferase, mitochondrial (acl-6, Q22949)

## Metabolites
CDP-DG(14:0/18:0); CDP-DG(18:1(9Z)/18:3(9Z,12Z,15Z)); CL(14:0/18:0/18:1(9Z)/18:3(9Z,12Z,15Z)); Coenzyme A; Cytidine monophosphate; Cytidine triphosphate; Dihydroxyacetone phosphate; Glycerol 3-phosphate; Hydrogen Ion; LPA(14:0/0:0); NAD; NADH; PA(14:0/18:0); PG(14:0/18:0); PGP(14:0/18:0); Phosphate; Pyrophosphate; Stearoyl-CoA; Tetradecanoyl-CoA; Water

## Reactions
1. NADH + Dihydroxyacetone phosphate + Hydrogen Ion => NAD + Glycerol 3-phosphate; catalyst: Glycerol-3-phosphate dehydrogenase [NAD(+)], cytoplasmic (gpdh-2)
2. Tetradecanoyl-CoA + Glycerol 3-phosphate => Coenzyme A + LPA(14:0/0:0); catalyst: Probable glycerol-3-phosphate acyltransferase, mitochondrial (acl-6)
3. Stearoyl-CoA + LPA(14:0/0:0) => Coenzyme A + PA(14:0/18:0); catalyst: Putative 1-acyl-sn-glycerol-3-phosphate acyltransferase acl-1 (acl-1)
4. Transport: PA(14:0/18:0) [Mitochondrial Outer Membrane] => PA(14:0/18:0) [Mitochondrial Inner Membrane]
5. Cytidine triphosphate + PA(14:0/18:0) => CDP-DG(14:0/18:0) + Pyrophosphate; catalyst: Phosphatidate cytidylyltransferase (cdgs-1); EC 2.7.7.41
6. CDP-DG(14:0/18:0) + Glycerol 3-phosphate => Cytidine monophosphate + PGP(14:0/18:0); catalyst: CDP-diacylglycerol--glycerol-3-phosphate 3-phosphatidyltransferase (pgs-1); EC 2.7.8.5
7. Water + PGP(14:0/18:0) => PG(14:0/18:0) + Phosphate; catalyst: Uncharacterized protein (F13D11.3)
8. CDP-DG(18:1(9Z)/18:3(9Z,12Z,15Z)) + PG(14:0/18:0) => Cytidine monophosphate + CL(14:0/18:0/18:1(9Z)/18:3(9Z,12Z,15Z)); catalyst: Probable cardiolipin synthase (CMP-forming) (crls-1)

## Linked pathways
Glycolysis via Dihydroxyacetone phosphate